One subsystem of Generated by homology with MetaCyc database (JunGeng/Microbiota-D3), a genome-scale metabolic model of Haemophilus haemolyticus: 9 reactions and 8 genes.

reaction | equation | compartment | EC | gene rule | PMID
fructose-1,6-bisphosphatase;fructose 1,6-bisphosphatase;fructose-1,6-biphosphate phosphatase | beta-D-fructose 1,6-bisphosphate + H2O => beta-D-fructofuranose 6-phosphate + phosphate | system | 3.1.3.11 | WP_005645035.1 or WP_032826460.1 | -
transketolase;D-fructose 6-phosphate:D-glyceraldehyde-3-phosphate glycolaldehydetransferase | D-erythrose 4-phosphate + D-xylulose 5-phosphate <=> beta-D-fructofuranose 6-phosphate + D-glyceraldehyde 3-phosphate | system | 2.2.1.1 | WP_005646815.1 | -
fructose-bisphosphate aldolase;fructose-1,6-bisphosphate aldolase;D-fructose-1,6-bisphosphate D-glyceraldehyde-3-phosphate-lyase (glycerone-phosphate-forming);fructose bisphosphate aldolase;D-fructose 1,6-bisphosphate aldolase | beta-D-fructose 1,6-bisphosphate <=> glycerone phosphate + D-glyceraldehyde 3-phosphate | system | 4.1.2.13 | WP_005639380.1 | -
triose phosphate isomerase;D-glyceraldehyde-3-phosphate aldose-ketose-isomerase;triosephosphate isomerase;triose-phosphate isomerase | D-glyceraldehyde 3-phosphate <=> glycerone phosphate | system | 5.3.1.1 | WP_005644213.1 | -
sedoheptulose-1,7-bisphosphate aldolase;sedoheptulose bisphosphate aldolase | glycerone phosphate + D-erythrose 4-phosphate <=> D-sedoheptulose 1,7-bisphosphate | system | - | WP_005639380.1 | -
transketolase;sedoheptulose-7-phosphate:D-glyceraldehyde-3-phosphate glycoaldehyde transferase | Sedoheptulose7-phosphate + D-glyceraldehyde 3-phosphate <=> ribose-5-phosphate + D-xylulose 5-phosphate | system | 2.2.1.1 | WP_005646815.1 | -
ribose-5-phosphate isomerase;ribose-5-phosphate isomerase A;ribose 5-phosphate isomerase | ribose-5-phosphate <=> D-ribulose 5-phosphate | system | 5.3.1.6 | WP_005644382.1 | -
ribulose-phosphate 3-epimerase;ribulose phosphate 3-epimerase;pentose-5-phosphate 3-epimerase | D-ribulose 5-phosphate <=> D-xylulose 5-phosphate | system | 5.1.3.1 | WP_005644414.1 | -
phosphoglycerate kinase;3-phosphoglycerate kinase | ATP + 3-phospho-D-glycerate <=> ADP + 3-phospho-D-glyceroyl-phosphate | system | 2.7.2.3 | WP_005636648.1 | -

Subsystem: Calvin-Benson-Bassham cycle